One subsystem of Generated by homology with MetaCyc database (JunGeng/Microbiota-D3), a genome-scale metabolic model of Alistipes sp. HGB5: 3 reactions and 3 genes.

reaction | equation | compartment | EC | gene rule | PMID
glutamate 5-kinase;gamma-glutamyl kinase | ATP + L-glutamate => ADP + gamma-L-glutamyl 5-phosphate | system | 2.7.2.11 | WP_009598772.1 | -
glutamate-5-semialdehyde dehydrogenase;gamma-glutamyl phosphate reductase | gamma-L-glutamyl 5-phosphate + NADPH + H+ => L-glutamate-5-semialdehyde + NADP+ + phosphate | system | 1.2.1.41 | WP_009598872.1 | -
pyrroline-5-carboxylate reductase;PCA reductase | (S)-1-pyrroline-5-carboxylate + NADH-P-OR-NOP + 2 H+ => NAD(P)+ + L-proline | system | 1.5.1.2 | WP_009598304.1 | -

Subsystem: L-proline biosynthesis I